Pantothenate and CoA biosynthesis in an organism that the file does not name
Subsystem of ecModel_batch_curated (Yeast-Species-GEMs, ec_yHMPu5000034710_Kluyveromyces_dobzhanskii_GEM), a genome-scale metabolic model of an organism that the file does not name. It holds 33 reactions and 20 genes.

reaction | equation | compartment | EC | gene rule | PMID
r_0019: 2-dehydropantoate 2-reductase | 2-dehydropantoate + H+ + NADPH → (R)-pantoate + NADP(+) | cytoplasm | 1.1.1.169 | A0A0A8L2K1_9SACH | -
r_0843: pantothenate synthase | (R)-pantoate + ATP + beta-alanine → (R)-pantothenate + AMP + diphosphate + H+ | cytoplasm | 6.3.2.1 | A0A0A8KZ69_9SACH or A0A0A8L0G3_9SACH or A0A0A8L955_9SACH or A0A0A8L2X9_9SACH or A0A0A8L1M6_9SACH | -
r_0842: pantothenate kinase | (R)-pantothenate + ATP → (R)-4'-phosphopantothenic acid + ADP + H+ | cytoplasm | 2.7.1.33 | A0A0A8L1G6_9SACH | -
r_0905: phosphopantothenate-cysteine ligase | (R)-4'-phosphopantothenic acid + CTP + L-cysteine → CMP + diphosphate + H+ + N-[(R)-4-phosphonopantothenoyl]-L-cysteine | cytoplasm | 6.3.2.5 | A0A0A8L8Y8_9SACH | -
r_0906: phosphopantothenoylcysteine decarboxylase | H+ + N-[(R)-4-phosphonopantothenoyl]-L-cysteine → CO2 + pantetheine 4'-phosphate | cytoplasm | 4.1.1.36 | (A0A0A8L9H6_9SACH and A0A0A8L7S9_9SACH) or A0A0A8L9H6_9SACH | -
r_0841: pantetheine-phosphate adenylyltransferase | ATP + H+ + pantetheine 4'-phosphate → 3'-dephospho-CoA + diphosphate | cytoplasm | 2.7.7.3 | A0A0A8L956_9SACH | -
r_0334: dephospho-CoA kinase | 3'-dephospho-CoA + ATP → ADP + CoA + H+ | mitochondrion | 2.7.1.24 | A0A0A8L785_9SACH | -
r_0678: L-aminoadipate-semialdehyde dehydrogenase (NADPH) | ATP + H+ + L-2-aminoadipate + NADPH → AMP + diphosphate + L-allysine + NADP(+) | cytoplasm | 1.2.1.31, 1.2.1.95, 2.7.8.7 | A0A0A8L2M4_9SACH and A0A0A8L691_9SACH | -
arm_r_0016: 2-aceto-2-hydroxybutanoate synthase (arm) | 2-oxobutanoate + H+ + pyruvate → pmet_r_0016 | mitochondrion | - | (A0A0A8LCQ0_9SACH and A0A0A8LA23_9SACH) or A0A0A8LA23_9SACH | -
r_0016No1: 2-aceto-2-hydroxybutanoate synthase (No1) | pmet_r_0016 [mitochondrion] + 1.7253e-05 prot_A0A0A8LA23 [cytoplasm] + 1.7253e-05 prot_A0A0A8LCQ0 [cytoplasm] → (S)-2-acetyl-2-hydroxybutanoate [mitochondrion] + CO2 [mitochondrion] | several | - | A0A0A8LCQ0_9SACH and A0A0A8LA23_9SACH | -
r_0669No1: ketol-acid reductoisomerase (2-aceto-2-hydroxybutanoate) (No1) | (S)-2-acetyl-2-hydroxybutanoate [mitochondrion] + H+ [mitochondrion] + NADPH [mitochondrion] + 0.00039683 prot_A0A0A8L6H1 [cytoplasm] → (2R,3R)-2,3-dihydroxy-3-methylpentanoate [mitochondrion] + NADP(+) [mitochondrion] | several | - | A0A0A8L6H1_9SACH | -
r_0353: dihydroxy-acid dehydratase (2,3-dihydroxy-3-methylpentanoate) | (2R,3R)-2,3-dihydroxy-3-methylpentanoate → (S)-3-methyl-2-oxopentanoate + H2O | mitochondrion | 4.2.1.9 | A0A0A8LBT7_9SACH | -
r_0664_REVNo1: isoleucine transaminase (reversible) (No1) | (S)-3-methyl-2-oxopentanoate [mitochondrion] + L-glutamate [mitochondrion] + 2.584e-07 prot_A0A0A8L135 [cytoplasm] → 2-oxoglutarate [mitochondrion] + L-isoleucine [mitochondrion] | several | - | A0A0A8L135_9SACH | -
r_0664No1: isoleucine transaminase (No1) | 2-oxoglutarate [mitochondrion] + L-isoleucine [mitochondrion] + 2.584e-07 prot_A0A0A8L135 [cytoplasm] → (S)-3-methyl-2-oxopentanoate [mitochondrion] + L-glutamate [mitochondrion] | several | - | A0A0A8L135_9SACH | -
r_0700_REVNo1: leucine transaminase (reversible) (No1) | 4-methyl-2-oxopentanoate [mitochondrion] + L-glutamate [mitochondrion] + 2.584e-07 prot_A0A0A8L135 [cytoplasm] → 2-oxoglutarate [mitochondrion] + L-leucine [mitochondrion] | several | - | A0A0A8L135_9SACH | -
r_0700No1: leucine transaminase (No1) | 2-oxoglutarate [mitochondrion] + L-leucine [mitochondrion] + 3.0933e-07 prot_A0A0A8L135 [cytoplasm] → 4-methyl-2-oxopentanoate [mitochondrion] + L-glutamate [mitochondrion] | several | - | A0A0A8L135_9SACH | -
r_1088_REVNo1: valine transaminase, mitochondiral (reversible) (No1) | 3-methyl-2-oxobutanoate [mitochondrion] + L-glutamate [mitochondrion] + 2.584e-07 prot_A0A0A8L135 [cytoplasm] → 2-oxoglutarate [mitochondrion] + L-valine [mitochondrion] | several | - | A0A0A8L135_9SACH | -
r_1088No1: valine transaminase, mitochondiral (No1) | 2-oxoglutarate [mitochondrion] + L-valine [mitochondrion] + 2.2474e-07 prot_A0A0A8L135 [cytoplasm] → 3-methyl-2-oxobutanoate [mitochondrion] + L-glutamate [mitochondrion] | several | - | A0A0A8L135_9SACH | -
r_0063No1: 3-methyl-2-oxobutanoate hydroxymethyltransferase (No1) | 3-methyl-2-oxobutanoate [mitochondrion] + 5,10-methylenetetrahydrofolate [mitochondrion] + H2O [mitochondrion] + 0.004902 prot_A0A0A8L8F7 [cytoplasm] → 2-dehydropantoate [mitochondrion] + THF [mitochondrion] | several | - | A0A0A8L8F7_9SACH | -
r_0016No2: 2-aceto-2-hydroxybutanoate synthase (No2) | pmet_r_0016 [mitochondrion] + 1.7253e-05 prot_A0A0A8LA23 [cytoplasm] → (S)-2-acetyl-2-hydroxybutanoate [mitochondrion] + CO2 [mitochondrion] | several | - | A0A0A8LA23_9SACH | -
r_0029No1: 2-oxo-4-methyl-3-carboxypentanoate decarboxylation (No1) | (2S)-2-isopropyl-3-oxosuccinate + H+ + 2.2474e-07 prot_A0A0A8L135 → 4-methyl-2-oxopentanoate + CO2 | cytoplasm | - | A0A0A8L135_9SACH | -
r_0699_REVNo1: leucine transaminase (reversible) (No1) | 4-methyl-2-oxopentanoate + L-glutamate + 2.584e-07 prot_A0A0A8L135 → 2-oxoglutarate + L-leucine | cytoplasm | - | A0A0A8L135_9SACH | -
r_0663No1: isoleucine transaminase (No1) | 2-oxoglutarate + L-isoleucine + 2.584e-07 prot_A0A0A8L135 → (S)-3-methyl-2-oxopentanoate + L-glutamate | cytoplasm | - | A0A0A8L135_9SACH | -
r_0663_REVNo1: isoleucine transaminase (reversible) (No1) | (S)-3-methyl-2-oxopentanoate + L-glutamate + 2.584e-07 prot_A0A0A8L135 → 2-oxoglutarate + L-isoleucine | cytoplasm | - | A0A0A8L135_9SACH | -
r_0699No1: leucine transaminase (No1) | 2-oxoglutarate + L-leucine + 3.0933e-07 prot_A0A0A8L135 → 4-methyl-2-oxopentanoate + L-glutamate | cytoplasm | - | A0A0A8L135_9SACH | -
r_1087_REVNo1: valine transaminase (reversible) (No1) | 3-methyl-2-oxobutanoate + L-glutamate + 2.584e-07 prot_A0A0A8L135 → 2-oxoglutarate + L-valine | cytoplasm | - | A0A0A8L135_9SACH | -
r_1087No1: valine transaminase (No1) | 2-oxoglutarate + L-valine + 2.2474e-07 prot_A0A0A8L135 → 3-methyl-2-oxobutanoate + L-glutamate | cytoplasm | - | A0A0A8L135_9SACH | -
r_0030No1: 2-oxo-4-methyl-3-carboxypentanoate decarboxylation (No1) | (2S)-2-isopropyl-3-oxosuccinate [mitochondrion] + H+ [mitochondrion] + 2.2474e-07 prot_A0A0A8L135 [cytoplasm] → 4-methyl-2-oxopentanoate [mitochondrion] + CO2 [mitochondrion] | several | - | A0A0A8L135_9SACH | -
arm_r_0097: acetolactate synthase (arm) | H+ + 2 pyruvate → pmet_r_0097 | mitochondrion | - | (A0A0A8LCQ0_9SACH and A0A0A8LA23_9SACH) or A0A0A8LA23_9SACH | -
r_0097No1: acetolactate synthase (No1) | 3.4507e-05 prot_A0A0A8LA23 [cytoplasm] + 3.4507e-05 prot_A0A0A8LCQ0 [cytoplasm] + pmet_r_0097 [mitochondrion] → 2-acetyllactic acid [mitochondrion] + CO2 [mitochondrion] | several | - | A0A0A8LCQ0_9SACH and A0A0A8LA23_9SACH | -
r_0096No1: acetohydroxy acid isomeroreductase (No1) | 2-acetyllactic acid [mitochondrion] + H+ [mitochondrion] + NADPH [mitochondrion] + 0.00039683 prot_A0A0A8L6H1 [cytoplasm] → (R)-2,3-dihydroxy-3-methylbutanoate [mitochondrion] + NADP(+) [mitochondrion] | several | - | A0A0A8L6H1_9SACH | -
r_0352: dihydroxy-acid dehydratase (2,3-dihydroxy-3-methylbutanoate) | (R)-2,3-dihydroxy-3-methylbutanoate → 3-methyl-2-oxobutanoate + H2O | mitochondrion | 4.2.1.9 | A0A0A8LBT7_9SACH | -
r_0097No2: acetolactate synthase (No2) | 3.4507e-05 prot_A0A0A8LA23 [cytoplasm] + pmet_r_0097 [mitochondrion] → 2-acetyllactic acid [mitochondrion] + CO2 [mitochondrion] | several | - | A0A0A8LA23_9SACH | -

Genes: A0A0A8L2K1_9SACH, A0A0A8L785_9SACH, A0A0A8LBT7_9SACH, A0A0A8L2M4_9SACH, A0A0A8L691_9SACH, A0A0A8L956_9SACH, A0A0A8L1G6_9SACH, A0A0A8KZ69_9SACH, A0A0A8L0G3_9SACH, A0A0A8L955_9SACH, A0A0A8L2X9_9SACH, A0A0A8L1M6_9SACH, A0A0A8L8Y8_9SACH, A0A0A8L9H6_9SACH, A0A0A8L7S9_9SACH, A0A0A8LCQ0_9SACH, A0A0A8LA23_9SACH, A0A0A8L135_9SACH, A0A0A8L8F7_9SACH, A0A0A8L6H1_9SACH